Cardiolipin Biosynthesis CL(8:0/i-12:0/16:0/i-18:0) (PW583275)

Organism: Bos taurus
Category: Metabolic
Propagated by homology from PW380180

Description:
Cardiolipin (CL) is an important component of the inner mitochondrial membrane where it constitutes about 20% of the total lipid composition. It is essential for the optimal function of numerous enzymes that are involved in mitochondrial energy metabolism (Wikipedia). Cardiolipin biosynthesis occurs mainly in the mitochondria, but there also exists an alternative synthesis route for CDP-diacylglycerol that takes place in the endoplasmic reticulum. This second route may supplement this pathway. All membrane-localized enzymes are coloured dark green in the image. First, dihydroxyacetone phosphate (or glycerone phosphate) from glycolysis is used by the cytosolic enzyme glycerol-3-phosphate dehydrogenase [NAD(+)] to synthesize sn-glycerol 3-phosphate. Second, the mitochondrial outer membrane enzyme glycerol-3-phosphate acyltransferase esterifies an acyl-group to the sn-1 position of sn-glycerol 3-phosphate to form 1-acyl-sn-glycerol 3-phosphate (lysophosphatidic acid or LPA). Third, the enzyme 1-acyl-sn-glycerol-3-phosphate acyltransferase converts LPA into phosphatidic acid (PA or 1,2-diacyl-sn-glycerol 3-phosphate) by esterifying an acyl-group to the sn-2 position of the glycerol backbone. PA is then transferred to the inner mitochondrial membrane to continue cardiolipin synthesis. Fourth, magnesium-dependent phosphatidate cytidylyltransferase catalyzes the conversion of PA into CDP-diacylglycerol. Fifth, CDP-diacylglycerol--glycerol-3-phosphate 3-phosphatidyltransferase synthesizes phosphatidylglycerophosphate (PGP). Sixth, phosphatidylglycerophosphatase and protein-tyrosine phosphatase dephosphorylates PGP to form phosphatidylglycerol (PG). Last, cardiolipin synthase catalyzes the synthesis of cardiolipin by transferring a phosphatidyl group from a second CDP-diacylglycerol to PG. It requires a divalent metal cation cofactor.

Reactions among these elements:
1. Dihydroxyacetone phosphate + NADH => Glycerol 3-phosphate + NAD; enzyme: Glycerol-3-phosphate dehydrogenase [NAD(+)], cytoplasmic (GPD1)
2. Octanoyl-CoA + Glycerol 3-phosphate => Coenzyme A + LysoPA(8:0/0:0); enzyme: Glycerol-3-phosphate acyltransferase (GNPAT)
3. LysoPA(8:0/0:0) + Isododecanoyl-CoA => Coenzyme A + PA(8:0/i-12:0); enzyme: 1-Acyl-sn-glycerol-3-phosphate acyltransferase epsilon

Proteins:
Glycerol-3-phosphate dehydrogenase [NAD(+)], cytoplasmic (GPD1, Q5EA88); Glycerol-3-phosphate dehydrogenase [NAD(+)], cytoplasmic (GPD1, Q2HJE6); Phosphatidate cytidylyltransferase 2 (CDS2, A0JNC1); CDP-diacylglycerol--glycerol-3-phosphate 3-phosphatidyltransferase, mitochondrial (PGS1, Q2KJ28); Glycerol-3-phosphate acyltransferase; 1-Acyl-sn-glycerol-3-phosphate acyltransferase epsilon; Phosphatidylglycerophosphatase and protein-tyrosine phosphatase 1; Cardiolipin synthase

Genes in the diagram:
GPAM, AGPAT4, PTPMT1, CRLS1

Metabolites:
Coenzyme A; Cytidine monophosphate; Cytidine triphosphate; Dihydroxyacetone phosphate; Glycerol 3-phosphate; Hydrogen Ion; Isododecanoyl-CoA; LysoPA(8:0/0:0); NAD; NADH; Octanoyl-CoA; PA(8:0/i-12:0); PG(16:0/16:0); Phosphate; Pyrophosphate; Water